A KEGG organism pathway
Organism: Peribacillus muralis (Prokaryotes > Bacteria > Bacilli > Peribacillus) (part 3 of 9)
Genes are placed on KEGG's reference pathway by orthology. The organism may not use every step.

Reaction sequence 18:
4) Porphobilinogen <=> Hydroxymethylbilane. Reaction R00084 (ABE28_016460), as in step 4 of reaction sequence 16.
5) Hydroxymethylbilane <=> Uroporphyrinogen III. Reaction R03165 (ABE28_016455, ABE28_017515, ABE28_017510), as in step 5 of reaction sequence 16.
6) Uroporphyrinogen III <=> Precorrin 2. 2 S-Adenosyl-L-methionine + Uroporphyrinogen III <=> 2 S-Adenosyl-L-homocysteine + Precorrin 2 (R03194, EC 2.1.1.107). Catalysed by uroporphyrin-III C-methyltransferase: ABE28_012065; uroporphyrinogen III methyltransferase / synthase: ABE28_017510.
7) Precorrin 2 <=> Sirohydrochlorin. Precorrin 2 + NAD+ <=> Sirohydrochlorin + NADH + H+ (R03947, EC 1.3.1.76). Catalysed by precorrin-2 dehydrogenase: ABE28_012055.
8) Sirohydrochlorin <=> Siroheme. Siroheme + 2 H+ <=> Fe2+ + Sirohydrochlorin (R02864, EC 4.99.1.4). Catalysed by sirohydrochlorin ferrochelatase: ABE28_012060.

Reaction sequence 19:
1) GTP <=> Formamidopyrimidine nucleoside triphosphate. Reaction R00428 (ABE28_014290), as in step 1 of reaction sequence 4.
2) Formamidopyrimidine nucleoside triphosphate <=> 2,5-Diaminopyrimidine nucleoside triphosphate. Reaction R05046 (ABE28_014290), as in step 2 of reaction sequence 4.
3) 2,5-Diaminopyrimidine nucleoside triphosphate <=> 2,5-Diamino-6-(5'-triphosphoryl-3',4'-trihydroxy-2'-oxopentyl)-amino-4-oxopyrimidine. Reaction R05048 (ABE28_014290), as in step 3 of reaction sequence 4.
4) 2,5-Diamino-6-(5'-triphosphoryl-3',4'-trihydroxy-2'-oxopentyl)-amino-4-oxopyrimidine <=> 7,8-Dihydroneopterin 3'-triphosphate. Reaction R04639 (ABE28_014290), as in step 4 of reaction sequence 4.
5) 7,8-Dihydroneopterin 3'-triphosphate <=> 6-Carboxy-5,6,7,8-tetrahydropterin. 7,8-Dihydroneopterin 3'-triphosphate + H2O <=> 6-Carboxy-5,6,7,8-tetrahydropterin + Acetaldehyde + Triphosphate (R09959, EC 4.1.2.50). Catalysed by 6-pyruvoyltetrahydropterin/6-carboxytetrahydropterin synthase: ABE28_017805.
6) 6-Carboxy-5,6,7,8-tetrahydropterin <=> 7-Carboxy-7-carbaguanine. 6-Carboxy-5,6,7,8-tetrahydropterin <=> 7-Carboxy-7-carbaguanine + Ammonia (R10002, EC 4.3.99.3). Catalysed by 7-carboxy-7-deazaguanine synthase: ABE28_017800.
7) 7-Carboxy-7-carbaguanine <=> 7-Cyano-7-carbaguanine. 2 ATP + Ammonia + 7-Carboxy-7-carbaguanine <=> 2 AMP + 2 Diphosphate + 7-Cyano-7-carbaguanine (R09978, EC 6.3.4.20). Catalysed by 7-cyano-7-deazaguanine synthase: ABE28_017810.
8) 7-Cyano-7-carbaguanine <=> 7-Aminomethyl-7-carbaguanine. 7-Aminomethyl-7-carbaguanine + 2 NADP+ <=> 7-Cyano-7-carbaguanine + 2 NADPH + 2 H+ (R07605, EC 1.7.1.13). Catalysed by 7-cyano-7-deazaguanine reductase: ABE28_002340.

Reaction sequence 20:
1) Phosphoenolpyruvate + D-Erythrose 4-phosphate <=> 2-Dehydro-3-deoxy-D-arabino-heptonate 7-phosphate. Phosphoenolpyruvate + D-Erythrose 4-phosphate + H2O <=> 2-Dehydro-3-deoxy-D-arabino-heptonate 7-phosphate + Orthophosphate (R01826, EC 2.5.1.54). Catalysed by 3-deoxy-7-phosphoheptulonate synthase / chorismate mutase: ABE28_017330, ABE28_019110.
2) 2-Dehydro-3-deoxy-D-arabino-heptonate 7-phosphate <=> 3-Dehydroquinate. 2-Dehydro-3-deoxy-D-arabino-heptonate 7-phosphate <=> 3-Dehydroquinate + Orthophosphate (R03083, EC 4.2.3.4). Catalysed by 3-dehydroquinate synthase: ABE28_014250.
3) 3-Dehydroquinate <=> 3-Dehydroshikimate. 3-Dehydroquinate <=> 3-Dehydroshikimate + H2O (R03084, EC 4.2.1.10). Catalysed by 3-dehydroquinate dehydratase I: ABE28_001840; 3-dehydroquinate dehydratase II: ABE28_015020.
4) 3-Dehydroshikimate <=> Shikimate. Shikimate + NADP+ <=> 3-Dehydroshikimate + NADPH + H+ (R02413, EC 1.1.1.25). Catalysed by shikimate dehydrogenase: ABE28_015610.
5) Shikimate <=> Shikimate 3-phosphate. ATP + Shikimate <=> ADP + Shikimate 3-phosphate (R02412, EC 2.7.1.71). Catalysed by shikimate kinase: ABE28_001860.
6) Shikimate 3-phosphate <=> 5-O-(1-Carboxyvinyl)-3-phosphoshikimate. Phosphoenolpyruvate + Shikimate 3-phosphate <=> Orthophosphate + 5-O-(1-Carboxyvinyl)-3-phosphoshikimate (R03460, EC 2.5.1.19). Catalysed by 3-phosphoshikimate 1-carboxyvinyltransferase: ABE28_014230.
7) 5-O-(1-Carboxyvinyl)-3-phosphoshikimate <=> Chorismate. 5-O-(1-Carboxyvinyl)-3-phosphoshikimate <=> Chorismate + Orthophosphate (R01714, EC 4.2.3.5). Catalysed by chorismate synthase: ABE28_014255.

Reaction sequence 21:
1) D-Fructose 6-phosphate <=> D-Glucosamine 6-phosphate. L-Glutamine + D-Fructose 6-phosphate <=> L-Glutamate + D-Glucosamine 6-phosphate (R00768, EC 2.6.1.16). Catalysed by glutamine---fructose-6-phosphate transaminase (isomerizing): ABE28_000900.
2) D-Glucosamine 6-phosphate <=> alpha-D-Glucosamine 1-phosphate. alpha-D-Glucosamine 1-phosphate <=> D-Glucosamine 6-phosphate (R02060, EC 5.4.2.10). Catalysed by phosphoglucosamine mutase: ABE28_000895.
3) alpha-D-Glucosamine 1-phosphate <=> N-Acetyl-alpha-D-glucosamine 1-phosphate. Acetyl-CoA + alpha-D-Glucosamine 1-phosphate <=> CoA + N-Acetyl-alpha-D-glucosamine 1-phosphate (R05332, EC 2.3.1.157). Catalysed by bifunctional UDP-N-acetylglucosamine pyrophosphorylase / glucosamine-1-phosphate N-acetyltransferase: ABE28_000225.
4) N-Acetyl-alpha-D-glucosamine 1-phosphate <=> UDP-N-acetyl-alpha-D-glucosamine. UTP + N-Acetyl-alpha-D-glucosamine 1-phosphate <=> Diphosphate + UDP-N-acetyl-alpha-D-glucosamine (R00416, EC 2.7.7.23). Catalysed by bifunctional UDP-N-acetylglucosamine pyrophosphorylase / glucosamine-1-phosphate N-acetyltransferase: ABE28_000225.
5) UDP-N-acetyl-alpha-D-glucosamine <=> UDP-N-acetyl-3-(1-carboxyvinyl)-D-glucosamine. Phosphoenolpyruvate + UDP-N-acetyl-alpha-D-glucosamine <=> UDP-N-acetyl-3-(1-carboxyvinyl)-D-glucosamine + Orthophosphate (R00660, EC 2.5.1.7). Catalysed by UDP-N-acetylglucosamine 1-carboxyvinyltransferase: ABE28_022755, ABE28_022960.
6) UDP-N-acetyl-3-(1-carboxyvinyl)-D-glucosamine <=> UDP-N-acetylmuramate. UDP-N-acetylmuramate + NAD+ <=> UDP-N-acetyl-3-(1-carboxyvinyl)-D-glucosamine + NADH + H+ (R03191, EC 1.3.1.98). Catalysed by UDP-N-acetylmuramate dehydrogenase: ABE28_007520. Alternatively: UDP-N-acetylmuramate + NADP+ <=> UDP-N-acetyl-3-(1-carboxyvinyl)-D-glucosamine + NADPH + H+ (R03192, EC 1.3.1.98). Catalysed by UDP-N-acetylmuramate dehydrogenase: ABE28_007520.

Reaction sequence 22:
1) Chorismate <=> Anthranilate. Chorismate + Ammonia <=> Anthranilate + Pyruvate + H2O (R00985, EC 4.1.3.27). Catalysed by anthranilate synthase component I: ABE28_007195; anthranilate synthase component II: ABE28_007200. Alternatively: Chorismate + L-Glutamine <=> Anthranilate + Pyruvate + L-Glutamate (R00986, EC 4.1.3.27). Catalysed by anthranilate synthase component I: ABE28_007195; anthranilate synthase component II: ABE28_007200.
2) Anthranilate <=> N-(5-Phospho-D-ribosyl)anthranilate. N-(5-Phospho-D-ribosyl)anthranilate + Diphosphate <=> Anthranilate + 5-Phospho-alpha-D-ribose 1-diphosphate (R01073, EC 2.4.2.18). Catalysed by anthranilate phosphoribosyltransferase: ABE28_007205.
3) N-(5-Phospho-D-ribosyl)anthranilate <=> 1-(2-Carboxyphenylamino)-1-deoxy-D-ribulose 5-phosphate (R03509, EC 5.3.1.24). Catalysed by phosphoribosylanthranilate isomerase: ABE28_007215.
4) 1-(2-Carboxyphenylamino)-1-deoxy-D-ribulose 5-phosphate <=> Indoleglycerol phosphate. 1-(2-Carboxyphenylamino)-1-deoxy-D-ribulose 5-phosphate <=> Indoleglycerol phosphate + CO2 + H2O (R03508, EC 4.1.1.48). Catalysed by indole-3-glycerol phosphate synthase: ABE28_007210.
5) Indoleglycerol phosphate <=> L-Tryptophan. L-Serine + Indoleglycerol phosphate <=> L-Tryptophan + D-Glyceraldehyde 3-phosphate + H2O (R02722, EC 4.2.1.20). Catalysed by tryptophan synthase alpha chain: ABE28_007225; tryptophan synthase beta chain: ABE28_007220.

Reaction sequence 23:
1) L-Glutamate <=> N-Acetyl-L-glutamate. Acetyl-CoA + L-Glutamate <=> CoA + N-Acetyl-L-glutamate (R00259, EC 2.3.1.1). Catalysed by glutamate N-acetyltransferase / amino-acid N-acetyltransferase: ABE28_006025.
2) N-Acetyl-L-glutamate <=> N-Acetyl-L-glutamate 5-phosphate. ATP + N-Acetyl-L-glutamate <=> ADP + N-Acetyl-L-glutamate 5-phosphate (R02649, EC 2.7.2.8). Catalysed by acetylglutamate kinase: ABE28_006030.
3) N-Acetyl-L-glutamate 5-phosphate <=> N-Acetyl-L-glutamate 5-semialdehyde. N-Acetyl-L-glutamate 5-semialdehyde + Orthophosphate + NADP+ <=> N-Acetyl-L-glutamate 5-phosphate + NADPH + H+ (R03443, EC 1.2.1.38). Catalysed by N-acetyl-gamma-glutamyl-phosphate reductase: ABE28_006020.
4) N-Acetyl-L-glutamate 5-semialdehyde <=> N-Acetylornithine. N-Acetylornithine + 2-Oxoglutarate <=> N-Acetyl-L-glutamate 5-semialdehyde + L-Glutamate (R02283, EC 2.6.1.11). Catalysed by acetylornithine/N-succinyldiaminopimelate aminotransferase: ABE28_006035.
5) N-Acetylornithine <=> L-Ornithine. N-Acetylornithine + H2O <=> Acetate + L-Ornithine (R00669, EC 3.5.1.16). Catalysed by acetylornithine deacetylase: ABE28_013270, ABE28_018440. Alternatively: N-Acetylornithine + L-Glutamate <=> L-Ornithine + N-Acetyl-L-glutamate (R02282, EC 2.3.1.35). Catalysed by glutamate N-acetyltransferase / amino-acid N-acetyltransferase: ABE28_006025.

Reaction sequence 24:
1) Uracil <=> 5,6-Dihydrouracil. 5,6-Dihydrouracil + NAD+ <=> Uracil + NADH + H+ (R00977, EC 1.3.1.1). Catalysed by dihydropyrimidine dehydrogenase (NAD+) subunit PreT: ABE28_001010; dihydropyrimidine dehydrogenase (NAD+) subunit PreA: ABE28_001015.
2) 5,6-Dihydrouracil <=> 3-Ureidopropionate. 5,6-Dihydrouracil + H2O <=> 3-Ureidopropionate (R02269, EC 3.5.2.2). Catalysed by dihydropyrimidinase: ABE28_001020.
3) 3-Ureidopropionate <=> beta-Alanine. 3-Ureidopropionate + H2O <=> beta-Alanine + CO2 + Ammonia (R00905, EC 3.5.1.6). Catalysed by beta-ureidopropionase / N-carbamoyl-L-amino-acid hydrolase: ABE28_011345.
4) New starting compound: Thymine <=> (R)-5,6-Dihydrothymine. (R)-5,6-Dihydrothymine + NAD+ <=> Thymine + NADH + H+ (R11026, EC 1.3.1.1). Catalysed by dihydropyrimidine dehydrogenase (NAD+) subunit PreT: ABE28_001010; dihydropyrimidine dehydrogenase (NAD+) subunit PreA: ABE28_001015.
5) (R)-5,6-Dihydrothymine <=> (R)-3-Ureidoisobutyrate. (R)-5,6-Dihydrothymine + H2O <=> (R)-3-Ureidoisobutyrate (R03055, EC 3.5.2.2). Catalysed by dihydropyrimidinase: ABE28_001020.
6) (R)-3-Ureidoisobutyrate <=> (R)-3-Amino-2-methylpropanoate. (R)-3-Ureidoisobutyrate + H2O <=> (R)-3-Amino-2-methylpropanoate + CO2 + Ammonia (R04666, EC 3.5.1.6). Catalysed by beta-ureidopropionase / N-carbamoyl-L-amino-acid hydrolase: ABE28_011345.

Reaction sequence 25:
1) Acetyl-CoA + Oxaloacetate <=> Citrate. Reaction R00351 (ABE28_000945, ABE28_016960), as in step 1 of reaction sequence 3.
2) Citrate <=> cis-Aconitate. Reaction R01325 (ABE28_010705), as in step 2 of reaction sequence 3.
3) cis-Aconitate <=> Isocitrate. Reaction R01900 (ABE28_010705), as in step 2 of reaction sequence 3.
4) Isocitrate <=> Glyoxylate. Isocitrate <=> Succinate + Glyoxylate (R00479, EC 4.1.3.1). Catalysed by isocitrate/methylisocitrate lyase: ABE28_016975.
5) Acetyl-CoA + Glyoxylate <=> (S)-Malate. (S)-Malate + CoA <=> Acetyl-CoA + H2O + Glyoxylate (R00472, EC 2.3.3.9). Catalysed by malate synthase: ABE28_005065, ABE28_016980.
6) (S)-Malate <=> Oxaloacetate. Reaction R00342 (ABE28_016950), as in step 10 of reaction sequence 3.

Reaction sequence 26 (genes listed for only part of it):
1) Geranylgeranyl diphosphate <=> Prephytoene diphosphate. 2 Geranylgeranyl diphosphate <=> Diphosphate + Prephytoene diphosphate (R02065, EC 2.5.1.32). Catalysed by 15-cis-phytoene synthase: ABE28_013815.
2) Prephytoene diphosphate <=> 15-cis-Phytoene. Prephytoene diphosphate <=> Diphosphate + 15-cis-Phytoene (R04218, EC 2.5.1.32). Catalysed by 15-cis-phytoene synthase: ABE28_013815.
3) 15-cis-Phytoene <=> 15,9'-dicis-Phytofluene. Reaction R09653. No gene is listed for this step.
4) 15,9'-dicis-Phytofluene <=> 9,15,9'-tricis-zeta-Carotene. Reaction R09654. No gene is listed for this step.
5) 9,15,9'-tricis-zeta-Carotene <=> 9,9'-dicis-zeta-Carotene. Reaction R09655. No gene is listed for this step.
6) 9,9'-dicis-zeta-Carotene <=> 7,9,9'-tricis-Neurosporene. Reaction R09656. No gene is listed for this step.
7) 7,9,9'-tricis-Neurosporene <=> 7,9,7',9'-tetracis-Lycopene. Reaction R09658. No gene is listed for this step.
8) 7,9,7',9'-tetracis-Lycopene <=> Lycopene. Reaction R07512. No gene is listed for this step.
9) From the product of step 2: 15-cis-Phytoene <=> all-trans-Phytofluene. 15-cis-Phytoene + Acceptor <=> all-trans-Phytofluene + Reduced acceptor (R09692, EC 1.3.99.28, 1.3.99.29, 1.3.99.31). Catalysed by phytoene desaturase: ABE28_002635, ABE28_013820.
10) all-trans-Phytofluene <=> all-trans-zeta-Carotene. all-trans-Phytofluene + Acceptor <=> all-trans-zeta-Carotene + Reduced acceptor (R04787, EC 1.3.99.28, 1.3.99.29, 1.3.99.31). Catalysed by phytoene desaturase: ABE28_002635, ABE28_013820.
11) all-trans-zeta-Carotene <=> all-trans-Neurosporene. all-trans-zeta-Carotene + Reduced acceptor + Oxygen <=> all-trans-Neurosporene + 2 H2O + Acceptor (R04798, EC 1.3.99.26, 1.3.99.28, 1.3.99.31). Catalysed by phytoene desaturase: ABE28_002635, ABE28_013820.
12) all-trans-Neurosporene <=> Lycopene. all-trans-Neurosporene + Reduced acceptor + Oxygen <=> Lycopene + Acceptor + 2 H2O (R04800, EC 1.3.99.26, 1.3.99.31). Catalysed by phytoene desaturase: ABE28_002635, ABE28_013820.

Reaction sequence 27:
1) L-Methionine <=> S-Adenosyl-L-methionine. Reaction R00177 (ABE28_020655), as in step 1 of reaction sequence 8.
2) S-Adenosyl-L-methionine <=> S-Adenosyl-L-homocysteine (R10404, EC 2.1.1.-). Catalysed by putative AdoMet-dependent methyltransferase: ABE28_015680.
3) S-Adenosyl-L-homocysteine <=> S-Ribosyl-L-homocysteine. S-Adenosyl-L-homocysteine + H2O <=> S-Ribosyl-L-homocysteine + Adenine (R00194, EC 3.2.2.9). Catalysed by adenosylhomocysteine nucleosidase: ABE28_015675, ABE28_018615.
4) S-Ribosyl-L-homocysteine <=> L-Homocysteine. S-Ribosyl-L-homocysteine <=> (S)-4,5-Dihydroxypentane-2,3-dione + L-Homocysteine (R01291, EC 4.4.1.21). Catalysed by S-ribosylhomocysteine lyase: ABE28_020760.
5) L-Homocysteine <=> L-Cystathionine. O-Acetyl-L-serine + L-Homocysteine <=> L-Cystathionine + Acetate (R10305, EC 2.5.1.134). Catalysed by cystathionine beta-synthase (O-acetyl-L-serine): ABE28_015670.
6) L-Cystathionine <=> L-Cysteine. L-Cystathionine + H2O <=> L-Cysteine + Ammonia + 2-Oxobutanoate (R01001, EC 4.4.1.1). Catalysed by cystathionine gamma-lyase / homocysteine desulfhydrase: ABE28_015665.

Reaction sequence 28 (genes listed for only part of it):
1) Prephenate <=> 3-[(4R)-4-Hydroxycyclohexa-1,5-dien-1-yl]-2-oxopropanoate. Prephenate <=> 3-[(4R)-4-Hydroxycyclohexa-1,5-dien-1-yl]-2-oxopropanoate + CO2 (R10934, EC 4.1.1.100). Catalysed by prephenate decarboxylase: ABE28_019115.
2) 3-[(4R)-4-Hydroxycyclohexa-1,5-dien-1-yl]-2-oxopropanoate <=> 3-[(1E,4R)-4-Hydroxycyclohex-2-en-1-ylidene]-2-oxopropanoate (R11065, EC 5.3.3.19). Catalysed by 3-[(4R)-4-hydroxycyclohexa-1,5-dien-1-yl]-2-oxopropanoate isomerase: ABE28_019120.
3) 3-[(1E,4R)-4-Hydroxycyclohex-2-en-1-ylidene]-2-oxopropanoate <=> (3E)-3-[(1R,5R,6S)-5-Hydroxy-7-oxabicyclo[4.1.0]heptan-2-ylidene]-2-oxopropanoate. Reaction R11066. No gene is listed for this step.
4) (3E)-3-[(1R,5R,6S)-5-Hydroxy-7-oxabicyclo[4.1.0]heptan-2-ylidene]-2-oxopropanoate <=> 3-[(1R,2S,5R,6S)-5-Hydroxy-7-oxabicyclo[4.1.0]heptan-2-yl]-2-oxopropanoate. (3E)-3-[(1R,5R,6S)-5-Hydroxy-7-oxabicyclo[4.1.0]heptan-2-ylidene]-2-oxopropanoate + NADH + H+ <=> 3-[(1R,2S,5R,6S)-5-Hydroxy-7-oxabicyclo[4.1.0]heptan-2-yl]-2-oxopropanoate + NAD+ (R11067). Catalysed by bacilysin biosynthesis oxidoreductase BacG: ABE28_019105.
5) 3-[(1R,2S,5R,6S)-5-Hydroxy-7-oxabicyclo[4.1.0]heptan-2-yl]-2-oxopropanoate <=> L-Dihydroanticapsin. 3-[(1R,2S,5R,6S)-5-Hydroxy-7-oxabicyclo[4.1.0]heptan-2-yl]-2-oxopropanoate + L-Phenylalanine <=> L-Dihydroanticapsin + Phenylpyruvate (R11068). Catalysed by bacilysin biosynthesis transaminase BacF: ABE28_019140.
6) L-Dihydroanticapsin <=> L-Anticapsin. L-Dihydroanticapsin + NAD+ <=> L-Anticapsin + NADH + H+ (R10917, EC 1.1.1.385). Catalysed by dihydroanticapsin dehydrogenase: ABE28_019125.
7) L-Anticapsin <=> Bacilysin. L-Anticapsin + L-Alanine + ATP <=> Bacilysin + Orthophosphate + ADP (R11064, EC 6.3.2.49). Catalysed by L-alanine-L-anticapsin ligase: ABE28_019130.

Reaction sequence 29 (genes listed for only part of it):
1) Oxaloacetate + Propanoyl-CoA <=> 2-Methylcitrate. Reaction R00931. No gene is listed for this step.
2) 2-Methylcitrate <=> 2-Methyl-trans-aconitate. Reaction R11263. No gene is listed for this step.
3) 2-Methyl-trans-aconitate <=> (Z)-But-2-ene-1,2,3-tricarboxylate. Reaction R11264. No gene is listed for this step.
- Alternative to steps 2-3: 2-Methylcitrate <=> (Z)-But-2-ene-1,2,3-tricarboxylate. 2-Methylcitrate <=> (Z)-But-2-ene-1,2,3-tricarboxylate + H2O (R04424, EC 4.2.1.79). Catalysed by 2-methylcitrate dehydratase: ABE28_000950.
4) (Z)-But-2-ene-1,2,3-tricarboxylate <=> (2S,3R)-3-Hydroxybutane-1,2,3-tricarboxylate. Reaction R04425. No gene is listed for this step.
5) (2S,3R)-3-Hydroxybutane-1,2,3-tricarboxylate <=> Succinate. (2S,3R)-3-Hydroxybutane-1,2,3-tricarboxylate <=> Pyruvate + Succinate (R00409, EC 4.1.3.30). Catalysed by isocitrate/methylisocitrate lyase: ABE28_016975; methylisocitrate lyase: ABE28_000955.
6) Succinate <=> Fumarate. Reaction R02164 (ABE28_016665, ABE28_016660, ABE28_016670), as in step 8 of reaction sequence 3.
7) Fumarate <=> (S)-Malate. Reaction R01082 (ABE28_002755, ABE28_005520), as in step 9 of reaction sequence 3.
8) (S)-Malate <=> Oxaloacetate. Reaction R00342 (ABE28_016950), as in step 10 of reaction sequence 3. Alternatively: Reaction R00361 (ABE28_004075), as in step 10 of reaction sequence 3.

Reaction sequence 30:
1) IMP <=> Xanthosine 5'-phosphate. IMP + NAD+ + H2O <=> Xanthosine 5'-phosphate + NADH + H+ (R01130, EC 1.1.1.205). Catalysed by IMP dehydrogenase: ABE28_000020.
2) Xanthosine 5'-phosphate <=> GMP. ATP + Xanthosine 5'-phosphate + Ammonia <=> AMP + Diphosphate + GMP (R01230, EC 6.3.5.2). Catalysed by GMP synthase (glutamine-hydrolysing): ABE28_001800. Alternatively: ATP + Xanthosine 5'-phosphate + L-Glutamine + H2O <=> AMP + Diphosphate + GMP + L-Glutamate (R01231, EC 6.3.5.2). Catalysed by GMP synthase (glutamine-hydrolysing): ABE28_001800.
3) GMP <=> GDP. ATP + GMP <=> ADP + GDP (R00332, EC 2.7.4.8). Catalysed by guanylate kinase: ABE28_007675.
4) GDP <=> GTP. ATP + GDP <=> ADP + GTP (R00330, EC 2.7.4.6). Catalysed by nucleoside-diphosphate kinase: ABE28_014265.

Reaction sequence 31:
1) UMP <=> UDP. ATP + UMP <=> ADP + UDP (R00158, EC 2.7.4.22). Catalysed by uridylate kinase: ABE28_008105.
2) UDP <=> UTP. ATP + UDP <=> ADP + UTP (R00156, EC 2.7.4.6). Catalysed by nucleoside-diphosphate kinase: ABE28_014265.
3) UTP <=> CTP. ATP + UTP + Ammonia <=> ADP + Orthophosphate + CTP (R00571, EC 6.3.4.2). Catalysed by CTP synthase: ABE28_022985. Alternatively: ATP + UTP + L-Glutamine + H2O <=> ADP + Orthophosphate + CTP + L-Glutamate (R00573, EC 6.3.4.2). Catalysed by CTP synthase: ABE28_022985.
4) CTP <=> CDP. ATP + CDP <=> ADP + CTP (R00570, EC 2.7.4.6). Catalysed by nucleoside-diphosphate kinase: ABE28_014265.

Reaction sequence 32:
1) L-Aspartate <=> Iminoaspartate. L-Aspartate + Oxygen <=> Iminoaspartate + Hydrogen peroxide (R00481, EC 1.4.3.16). Catalysed by L-aspartate oxidase: ABE28_016280.
2) Iminoaspartate <=> Quinolinate. Quinolinate + 2 H2O + Orthophosphate <=> Iminoaspartate + Glycerone phosphate (R04292, EC 2.5.1.72). Catalysed by quinolinate synthase: ABE28_016270.
3) Quinolinate <=> Nicotinate D-ribonucleotide. Nicotinate D-ribonucleotide + Diphosphate + CO2 <=> Quinolinate + 5-Phospho-alpha-D-ribose 1-diphosphate (R03348, EC 2.4.2.19). Catalysed by nicotinate-nucleotide pyrophosphorylase (carboxylating): ABE28_016275.
4) Nicotinate D-ribonucleotide <=> Deamino-NAD+. ATP + Nicotinate D-ribonucleotide <=> Diphosphate + Deamino-NAD+ (R03005, EC 2.7.7.18). Catalysed by nicotinate-nucleotide adenylyltransferase: ABE28_006505, ABE28_015600.
5) Deamino-NAD+ <=> NAD+. ATP + Deamino-NAD+ + Ammonia <=> AMP + Diphosphate + NAD+ (R00189, EC 6.3.1.5). Catalysed by NAD+ synthase: ABE28_011025.

Reaction sequence 33:
1) L-Valine <=> 3-Methyl-2-oxobutanoic acid. Reaction R01214 (ABE28_012185), as in step 5 of reaction sequence 7.
2) 3-Methyl-2-oxobutanoic acid <=> 2-Dehydropantoate. 5,10-Methylenetetrahydrofolate + 3-Methyl-2-oxobutanoic acid + H2O <=> Tetrahydrofolate + 2-Dehydropantoate (R01226, EC 2.1.2.11). Catalysed by 3-methyl-2-oxobutanoate hydroxymethyltransferase: ABE28_014140.
3) 2-Dehydropantoate <=> (R)-Pantoate. (R)-Pantoate + NADP+ <=> 2-Dehydropantoate + NADPH + H+ (R02472, EC 1.1.1.169). Catalysed by 2-dehydropantoate 2-reductase: ABE28_002455, ABE28_007460, ABE28_019940.
4) New starting compound: L-Aspartate <=> beta-Alanine. L-Aspartate <=> beta-Alanine + CO2 (R00489, EC 4.1.1.11). Catalysed by aspartate 1-decarboxylase: ABE28_014130.
5) (R)-Pantoate + beta-Alanine <=> Pantothenate. ATP + (R)-Pantoate + beta-Alanine <=> AMP + Diphosphate + Pantothenate (R02473, EC 6.3.2.1). Catalysed by pantoate--beta-alanine ligase: ABE28_014135.

Reaction sequence 34:
1) Pantothenate <=> D-4'-Phosphopantothenate. ATP + Pantothenate <=> ADP + D-4'-Phosphopantothenate (R03018, EC 2.7.1.33). Catalysed by type I pantothenate kinase: ABE28_008395; type III pantothenate kinase: ABE28_000360.
2) D-4'-Phosphopantothenate <=> (R)-4'-Phosphopantothenoyl-L-cysteine. CTP + D-4'-Phosphopantothenate + L-Cysteine <=> CMP + Diphosphate + (R)-4'-Phosphopantothenoyl-L-cysteine (R04231, EC 6.3.2.5). Catalysed by phosphopantothenoylcysteine decarboxylase / phosphopantothenate---cysteine ligase: ABE28_007685.
3) (R)-4'-Phosphopantothenoyl-L-cysteine <=> Pantetheine 4'-phosphate. (R)-4'-Phosphopantothenoyl-L-cysteine <=> Pantetheine 4'-phosphate + CO2 (R03269, EC 4.1.1.36). Catalysed by phosphopantothenoylcysteine decarboxylase / phosphopantothenate---cysteine ligase: ABE28_007685.
4) Pantetheine 4'-phosphate <=> Dephospho-CoA. ATP + Pantetheine 4'-phosphate <=> Diphosphate + Dephospho-CoA (R03035, EC 2.7.7.3). Catalysed by pantetheine-phosphate adenylyltransferase: ABE28_007400.
5) Dephospho-CoA <=> CoA. ATP + Dephospho-CoA <=> ADP + CoA (R00130, EC 2.7.1.24). Catalysed by dephospho-CoA kinase: ABE28_016910.

Reaction sequence 35:
1) Pimeloyl-[acyl-carrier protein] <=> 8-Amino-7-oxononanoate. Pimeloyl-[acyl-carrier protein] + L-Alanine <=> 8-Amino-7-oxononanoate + Acyl-carrier protein + CO2 (R10124, EC 2.3.1.47). Catalysed by 8-amino-7-oxononanoate synthase: ABE28_020420.
2) New starting compound: Pimeloyl-CoA <=> 8-Amino-7-oxononanoate. Pimeloyl-CoA + L-Alanine <=> 8-Amino-7-oxononanoate + CoA + CO2 (R03210, EC 2.3.1.47). Catalysed by 8-amino-7-oxononanoate synthase: ABE28_020420.
3) 8-Amino-7-oxononanoate <=> 7,8-Diaminononanoate. S-Adenosyl-L-methionine + 8-Amino-7-oxononanoate <=> S-Adenosyl-4-methylthio-2-oxobutanoate + 7,8-Diaminononanoate (R03231, EC 2.6.1.62). Catalysed by adenosylmethionine---8-amino-7-oxononanoate aminotransferase: ABE28_020435.
4) 7,8-Diaminononanoate <=> Dethiobiotin. ATP + 7,8-Diaminononanoate + CO2 <=> ADP + Orthophosphate + Dethiobiotin (R03182, EC 6.3.3.3). Catalysed by dethiobiotin synthetase: ABE28_020430.
5) Dethiobiotin <=> Biotin. Dethiobiotin + Sulfur donor + 2 S-Adenosyl-L-methionine + 2 e- + 2 H+ <=> Biotin + 2 L-Methionine + 2 5'-Deoxyadenosine (R01078, EC 2.8.1.6). Catalysed by biotin synthase: ABE28_020415.

Reaction sequence 36:
1) D-Galacturonate <=> D-Tagaturonate (R01983, EC 5.3.1.12). Catalysed by glucuronate isomerase: ABE28_003910.
2) D-Tagaturonate <=> D-Altronate. D-Altronate + NAD+ <=> D-Tagaturonate + NADH + H+ (R02555, EC 1.1.1.58). Catalysed by tagaturonate reductase: ABE28_012465.
3) D-Altronate <=> 2-Dehydro-3-deoxy-D-gluconate. D-Altronate <=> 2-Dehydro-3-deoxy-D-gluconate + H2O (R01540, EC 4.2.1.7). Catalysed by altronate hydrolase: ABE28_012475; altronate dehydratase small subunit: ABE28_011555, ABE28_018925; altronate dehydratase large subunit: ABE28_011550, ABE28_018920, ABE28_018930.
4) 2-Dehydro-3-deoxy-D-gluconate <=> 2-Dehydro-3-deoxy-6-phospho-D-gluconate. ATP + 2-Dehydro-3-deoxy-D-gluconate <=> ADP + 2-Dehydro-3-deoxy-6-phospho-D-gluconate (R01541, EC 2.7.1.45). Catalysed by 2-dehydro-3-deoxygluconokinase: ABE28_010890, ABE28_012520.
5) 2-Dehydro-3-deoxy-6-phospho-D-gluconate <=> Pyruvate + D-Glyceraldehyde 3-phosphate. 2-Dehydro-3-deoxy-6-phospho-D-gluconate <=> D-Glyceraldehyde 3-phosphate + Pyruvate (R05605, EC 4.1.2.14). Catalysed by 2-dehydro-3-deoxyphosphogluconate aldolase / (4S)-4-hydroxy-2-oxoglutarate aldolase: ABE28_012505.

Reaction sequence 37:
1) D-Glucose 1-phosphate <=> UDP-glucose. UTP + D-Glucose 1-phosphate <=> Diphosphate + UDP-glucose (R00289, EC 2.7.7.9). Catalysed by UTP--glucose-1-phosphate uridylyltransferase: ABE28_015880, ABE28_020210.
2) UDP-glucose <=> Amylose. UDP-glucose + Amylose <=> UDP + Amylose (R00292, EC 2.4.1.11). Catalysed by glycogen synthase: ABE28_022535.
3) From the substrate of step 1: D-Glucose 1-phosphate <=> ADP-glucose. ATP + D-Glucose 1-phosphate <=> Diphosphate + ADP-glucose (R00948, EC 2.7.7.27). Catalysed by glucose-1-phosphate adenylyltransferase: ABE28_012010, ABE28_012015.
4) ADP-glucose <=> Amylose. ADP-glucose + Amylose <=> ADP + Amylose (R02421, EC 2.4.1.21). Catalysed by starch synthase: ABE28_012005.
5) Amylose <=> Starch (R02110, EC 2.4.1.18). Catalysed by 1,4-alpha-glucan branching enzyme: ABE28_012020.

Reaction sequence 38:
1) GTP <=> (8S)-3',8-Cyclo-7,8-dihydroguanosine 5'-triphosphate. GTP + S-Adenosyl-L-methionine + Reduced acceptor <=> (8S)-3',8-Cyclo-7,8-dihydroguanosine 5'-triphosphate + 5'-Deoxyadenosine + L-Methionine + Acceptor (R09394, EC 4.1.99.22). Catalysed by GTP 3',8-cyclase: ABE28_002900, ABE28_006010.
2) (8S)-3',8-Cyclo-7,8-dihydroguanosine 5'-triphosphate <=> Precursor Z. (8S)-3',8-Cyclo-7,8-dihydroguanosine 5'-triphosphate + H2O <=> Precursor Z + Diphosphate (R11372, EC 4.6.1.17). Catalysed by cyclic pyranopterin monophosphate synthase: ABE28_001550, ABE28_002905.
3) Precursor Z <=> Molybdopterin. Precursor Z + 2 Thiocarboxy-[sulfur-carrier protein] <=> Molybdopterin + 2 Sulfur-carrier protein (R09395, EC 2.8.1.12). Catalysed by molybdopterin synthase catalytic subunit: ABE28_002920, ABE28_023155.
4) Molybdopterin <=> Adenylated molybdopterin. ATP + Molybdopterin <=> Diphosphate + Adenylated molybdopterin (R09726, EC 2.7.7.75). Catalysed by molybdopterin adenylyltransferase: ABE28_017100.
5) Adenylated molybdopterin <=> Molybdoenzyme molybdenum cofactor. Adenylated molybdopterin + Molybdate <=> Molybdoenzyme molybdenum cofactor + AMP + H2O (R09735, EC 2.10.1.1). Catalysed by molybdopterin molybdotransferase: ABE28_002705, ABE28_002915.

Reaction sequence 39:
1) IMP <=> N6-(1,2-Dicarboxyethyl)-AMP. GTP + IMP + L-Aspartate <=> GDP + Orthophosphate + N6-(1,2-Dicarboxyethyl)-AMP (R01135, EC 6.3.4.4). Catalysed by adenylosuccinate synthase: ABE28_023695.
2) N6-(1,2-Dicarboxyethyl)-AMP <=> AMP. N6-(1,2-Dicarboxyethyl)-AMP <=> Fumarate + AMP (R01083, EC 4.3.2.2). Catalysed by adenylosuccinate lyase: ABE28_001895.
3) AMP <=> ADP. ATP + AMP <=> 2 ADP (R00127, EC 2.7.4.3). Catalysed by adenylate kinase: ABE28_000690.
4) ADP <=> ATP. ATP + NDP <=> ADP + Nucleoside triphosphate (R00331, EC 2.7.4.6). Catalysed by nucleoside-diphosphate kinase: ABE28_014265.

Reaction sequence 40:
1) L-Arginine <=> Agmatine. L-Arginine <=> Agmatine + CO2 (R00566, EC 4.1.1.19). Catalysed by arginine decarboxylase: ABE28_007180.
2) Agmatine <=> Putrescine. Agmatine + H2O <=> Putrescine + Urea (R01157, EC 3.5.3.11). Catalysed by agmatinase: ABE28_003995, ABE28_013790, ABE28_023050.
3) New starting compound: S-Adenosyl-L-methionine <=> S-Adenosylmethioninamine. Reaction R00178 (ABE28_011915, ABE28_016900), as in step 2 of reaction sequence 8.
4) S-Adenosylmethioninamine + Putrescine <=> Spermidine. Reaction R01920 (ABE28_023055), as in step 3 of reaction sequence 8.

Reaction sequence 41:
1) L-Histidine <=> Urocanate. L-Histidine <=> Urocanate + Ammonia (R01168, EC 4.3.1.3). Catalysed by histidine ammonia-lyase: ABE28_001705, ABE28_010545.

This pathway is Metabolic pathways - Peribacillus muralis.
KEGG pathway bmur01100
